EMBL GEMs Alcaligenes faecalis ZD02: Alanine and Aspartate Metabolism
Organism: Alcaligenes faecalis ZD02
11 reactions and 13 genes.
The model file names no subsystems; reactions are grouped by the subsystem or pathway that their identifiers have in BiGG, VMH, KEGG or MetaCyc, so a group may be only a fragment of its pathway.

reaction | equation | compartment | EC | gene rule | PMID
Alanine racemase | L-Alanine <=> D-Alanine | cytosol | 5.1.1.1 | alr [WP_045931122_1] | -
D-Amino acid dehydrogenase | D-Alanine + FAD + H2O => FADH2 + Ammonium + Pyruvate | cytosol | 1.4.99.1 | UZ73_RS13630 [WP_045929638_1] | -
L-alanine transaminase | 2-Oxoglutarate + L-Alanine <=> L-Glutamate + Pyruvate | cytosol | 2.6.1.2 | UZ73_RS06995 [WP_042483289_1] or UZ73_RS02475 [WP_045930138_1] or alaC [WP_045931116_1] | -
Aspartate transaminase | 2-Oxoglutarate + L-Aspartate <=> L-Glutamate + Oxaloacetate | cytosol | 2.6.1.1 | UZ73_RS06995 [WP_042483289_1] or UZ73_RS10920 [WP_042485195_1] or pdxR [WP_042487158_1] or pdxR [WP_045929984_1] or UZ73_RS02475 [WP_045930138_1] or UZ73_RS10465 [WP_045930491_1] | -
Aspartate semialdehyde dehydrogenase  irreversible | 4-Phospho-L-aspartate + H+ + NADPH => L-Aspartate 4-semialdehyde + NADP+ + Phosphate | cytosol | 1.2.1.11 | asd [WP_042481031_1] | -
L-asparaginase | L-Asparagine + H2O => L-Aspartate + Ammonium | periplasm | 3.5.1.38 | UZ73_RS09615 [WP_045930574_1] | -
L-asparaginase | L-Asparagine + H2O => L-Aspartate + Ammonium | cytosol | 3.5.1.38 | UZ73_RS09615 [WP_045930574_1] | -
Asparagine synthase (glutamine-hydrolysing) | L-Aspartate + ATP + L-Glutamine + H2O => AMP + L-Asparagine + L-Glutamate + H+ + Diphosphate | cytosol | 6.3.5.4 | asnB [WP_042483042_1] | -
Asparagine synthetase | L-Aspartate + ATP + Ammonium => AMP + L-Asparagine + H+ + Diphosphate | cytosol | 6.3.1.1 | UZ73_RS09615 [WP_045930574_1] | -
L-aspartate oxidase | L-Aspartate + H2O + O2 => Hydrogen peroxide + Ammonium + Oxaloacetate | cytosol | 1.4.3.2 | nadB [WP_045931468_1] | -
L-aspartase | L-Aspartate => Fumarate + Ammonium | cytosol | 4.3.1.1 | UZ73_RS04670 [WP_042487017_1] | -